One subsystem of model_modified (SysBioChalmers/EnzymeConstrained_humanModels), a genome-scale metabolic model of Homo sapiens: 15 reactions and 13 genes.

1. HMR_6901, EC 2.5.1.91
   farnesyl-PP + 7 isopentenyl-pPP => all-trans-decaprenyl-diphosphate + 7 PPi  (cytosol)
   Genes: PDSS1 or PDSS2

2. HMR_6903, EC 2.5.1.39
   4-hydroxybenzoate + all-trans-decaprenyl-diphosphate => 3-decaprenyl-4-hydroxybenzoate + PPi  (mitochondria)
   Genes: COQ2

3. HMR_6904, EC 1.14.13.-
   3-decaprenyl-4-hydroxybenzoate + H+ + NADPH + O2 => 3,4-dihydroxy-5-all-trans-decaprenylbenzoate + H2O + NADP+  (mitochondria)
   Genes: COQ6

4. HMR_6905, EC 2.1.1.114
   3,4-dihydroxy-5-all-trans-decaprenylbenzoate + SAM => 3-methoxy-4-hydroxy-5-all-trans-decaprenylbenzoate + H+ + SAH  (mitochondria)
   Genes: COQ3

5. HMR_6906, EC 4.1.1.-
   3-methoxy-4-hydroxy-5-all-trans-decaprenylbenzoate + H+ => 2-methoxy-6-(all-trans-decaprenyl)phenol + CO2  (mitochondria)

6. HMR 6907, EC 1.14.13.-
   2-methoxy-6-(all-trans-decaprenyl)phenol + 3 H+ + NADPH + O2 => 2-methoxy-6-all trans-decaprenyl-2-methoxy-1,4-benzoquinol + H2O + NADP+  (mitochondria)
   Genes: COQ6

7. 2-Methoxy-6-Polyprenyl-1, 4-Benzoquinol Methylase, EC 2.1.1.201
   2-methoxy-6-all trans-decaprenyl-2-methoxy-1,4-benzoquinol + SAM => 6-methoxy-3-methyl-2-all-trans-decaprenyl-1,4-benzoquinol + H+ + SAH  (mitochondria)
   Genes: COQ5

8. HMR 6909, EC 1.14.-.-
   6-methoxy-3-methyl-2-all-trans-decaprenyl-1,4-benzoquinol + H+ + NADPH + O2 => 3-demethylubiquinol-10 + H2O + NADP+  (mitochondria)
   Genes: COQ7

9. 3-Demethylubiquinol 3-O-Methyltransferase, EC 2.1.1.64
   3-demethylubiquinol-10 + SAM => 2 H+ + SAH + ubiquinol  (mitochondria)
   Genes: COQ3

10. HMR_7165
   cysteine => [protein]-L-cysteine + H2O  (cytosol)

11. HMR_7166, EC 2.5.1.58
   [protein]-L-cysteine + farnesyl-PP => PPi + S-farnesyl-protein  (cytosol)
   Genes: (FNTA and FNTB) or CHURC1-FNTB

12. HMR_7167, EC 3.4.22.-
   H2O + S-farnesyl-protein => [protein C terminal]-S-farnesyl-L-cysteine  (cytosol)
   Genes: ZMPSTE24

13. HMR_7168, EC 2.1.1.100
   [protein C terminal]-S-farnesyl-L-cysteine + SAM => [protein C terminal]-S-farnesyl-L-cysteine-methyl ester + H+ + SAH  (cytosol)
   Genes: ICMT

14. HMR_7169
   [protein C terminal]-S-farnesyl-L-cysteine-methyl ester + H2O => farnesylcysteine  (cytosol)

15. HMR_7170, EC 1.8.3.5, 1.8.3.6
   farnesylcysteine + H2O + O2 => 2-trans,6-trans-farnesal + cysteine + H2O2  (cytosol)
   Genes: PCYOX1

Subsystem: Terpenoid backbone biosynthesis